One subsystem of Klebsiella_variicola_Metacyc (JunGeng/Microbiota-D3), a genome-scale metabolic model of Klebsiella variicola: 5 reactions and 13 genes.

1. fumarase;fumarate hydratase;fumarase C;fumarase A;fumarase B, EC 4.2.1.2
   (S)-malate <-> fumarate + H2O  (system)
   Genes: WP_012541399.1 or WP_012541897.1 or WP_012968340.1 or WP_040968471.1

2. fumarate reductase, EC 1.3.5.4
   fumarate + MQH2 <-> Menaquinones + succinate  (system)
   Genes: WP_002885526.1 or WP_002885530.1 or WP_004177729.1 or WP_008807207.1

3. succinyl-CoA synthetase (ADP-forming);succinate-CoA ligase;Succinyl-CoA ligase;succinyl-CoA ligase, EC 6.2.1.5
   ATP + CoA + succinate <-> ADP + phosphate + succinyl-CoA  (system)
   Genes: WP_002895039.1 or WP_004885990.1

4. pyruvate carboxylase, EC 6.4.1.1
   ATP + hydrogencarbonate + pyruvate -> ADP + oxaloacetate + H+ + phosphate  (system)
   Genes: WP_040968905.1 or WP_040972885.1

5. malate dehydrogenase;malate dehydrogenase (NAD-linked);malate dehydrogenase (NAD), EC 1.1.1.37
   (S)-malate + NAD+ <-> NADH + oxaloacetate + H+  (system)
   Genes: WP_008806678.1

Genes: WP_012541399.1, WP_012541897.1, WP_012968340.1, WP_040968471.1, WP_002885526.1, WP_002885530.1, WP_004177729.1, WP_008807207.1, WP_040968905.1, WP_040972885.1, WP_002895039.1, WP_004885990.1, WP_008806678.1

Subsystem: incomplete reductive TCA cycle